One subsystem of output_orthofinder_from_IAI1 (PaulineGHG/aucomana), a genome-scale metabolic model of an organism or community that the file does not name: 4 reactions and 4 genes.

1. putative crotonobetaine CoA ligase:carnitine CoA ligase
   coenzyme A + L-carnitine + ATP → (R)-carnitinyl-CoA + AMP + diphosphate  (cytosol)
   Genes: c0046

2. crotonobetainyl CoA hydratase
   (R)-carnitinyl-CoA ⇌ H2O + crotonobetainyl-CoA  (cytosol)
   Genes: c0045

3. crotonobetaine reductase subunit II, FAD-binding
   crotonobetainyl-CoA + a reduced electron-transfer flavoprotein → γ-butyrobetainyl-CoA + an oxidized electron-transfer flavoprotein + H+  (cytosol)
   Genes: c0048

4. crotonobetainyl CoA:carnitine CoA transferase
   γ-butyrobetainyl-CoA + L-carnitine → γ-butyrobetaine + (R)-carnitinyl-CoA  (cytosol)
   Genes: c0047

Subsystem: L-carnitine degradation I